Urea cycle in Acinetobacter baumannii AB 1650 8
Subsystem of AGORA2 Acinetobacter baumannii AB 1650 8, a genome-scale metabolic model of Acinetobacter baumannii AB 1650 8, version 2.01. It holds 7 reactions and 9 genes.

- Acetyl-CoA + L-glutamate => N-acetyl-L-glutamate(2-) + CoA + H+ in the cytosol. N-acetylglutamate synthase (EC 2.3.1.1), encoded by 1221250.3.1510_1.peg or 1221250.3.3332_19_1.peg or 1221250.3.3332_19_1.peg or 1221250.3.971_1.peg.
- N(2)-acetyl-L-ornithine + H2O <=> Acetate + Ornithine in the cytosol. Acetylornithine deacetylase, reversible (EC 3.5.1.14, 3.5.1.16), encoded by 1221250.3.1389_10.peg or 1221250.3.1856_8.peg or 1221250.3.2656_14.peg or 1221250.3.558_10.peg.
- Carbamoyl phosphate + Ornithine <=> L-citrulline + H+ + phosphate in the cytosol. ornithine carbamoyltransferase (EC 2.1.3.3), encoded by 1221250.3.3562_21.peg.
- H+ + Ornithine => CO2 + Putrescine in the cytosol. Ornithine Decarboxylase (EC 4.1.1.17), no gene assigned.
- S-Adenosylmethioninamine + Putrescine => 5-Methylthioadenosine + H+ + Spermidine in the cytosol. Spermidine Synthase (EC 2.5.1.16), no gene assigned.
- 2-acetamido-5-oxopentanoate + NADP+ + phosphate <=> N-acetyl-L-gamma-glutamyl phosphate(3-) + H+ + NADPH in the cytosol. N-acetyl-g-glutamyl-phosphate reductase (EC 1.2.1.38), encoded by 1221250.3.2134.peg.
- L-Glutamate 5-semialdehyde => 1-Pyrroline-5-carboxylate + H2O + H+ in the cytosol. L-Glutamate 5-Semialdehyde Dehydratase (Spontaneous), no gene assigned.